# Cardiolipin Biosynthesis CL(i-12:0/i-14:0/a-21:0/i-20:0) (SMP0051795, PW052703)

Organism: Homo sapiens
Category: Disease

## Summary
Cardiolipin (CL) is an important component of the inner mitochondrial membrane where it constitutes about 20% of the total lipid composition. It is essential for the optimal function of numerous enzymes that are involved in mitochondrial energy metabolism. (Wikipedia) Cardiolipin biosynthesis occurs mainly in the mitochondria, but there also exists an alternative synthesis route for CDP-diacylglycerol that takes place in the endoplasmic reticulum. This second route may supplement this pathway. All membrane-localized enzymes are coloured dark green in the image. First, dihydroxyacetone phosphate (or glycerone phosphate) from glycolysis is used by the cytosolic enzyme glycerol-3-phosphate dehydrogenase [NAD(+)] to synthesize sn-glycerol 3-phosphate. Second, the mitochondrial outer membrane enzyme glycerol-3-phosphate acyltransferase esterifies an acyl-group to the sn-1 position of sn-glycerol 3-phosphate to form 1-acyl-sn-glycerol 3-phosphate (lysophosphatidic acid or LPA). Third, the enzyme 1-acyl-sn-glycerol-3-phosphate acyltransferase converts LPA into phosphatidic acid (PA or 1,2-diacyl-sn-glycerol 3-phosphate) by esterifying an acyl-group to the sn-2 position of the glycerol backbone. PA is then transferred to the inner mitochondrial membrane to continue cardiolipin synthesis. Fourth, magnesium-dependent phosphatidate cytidylyltransferase catalyzes the conversion of PA into CDP-diacylglycerol. Fifth, CDP-diacylglycerol--glycerol-3-phosphate 3-phosphatidyltransferase synthesizes phosphatidylglycerophosphate (PGP). Sixth, phosphatidylglycerophosphatase and protein-tyrosine phosphatase dephosphorylates PGP to form phosphatidylglycerol (PG). Last, cardiolipin synthase catalyzes the synthesis of cardiolipin by transferring a phosphatidyl group from a second CDP-diacylglycerol to PG. It requires a divalent metal cation cofactor. Newly synthesized cardiolipins undergo remodeling, a process carried out by the enzyme tafazzin. A mutated tafazzin gene disrupts this post-synthetic remodeling and causes Barth syndrome (BTHS), an X-linked human disease (PMID: 16973164). BTHS patients seem to lack acyl specificity and consequently, many potential cardiolipin species can exist (PMID: 16226238).

## Reactions
1. NADH + Dihydroxyacetone phosphate + Hydrogen Ion => NAD + Glycerol 3-phosphate; catalyst: Glycerol-3-phosphate dehydrogenase [NAD(+)], cytoplasmic (GPD1)
2. Isododecanoyl-CoA + Glycerol 3-phosphate => Coenzyme A + LPA(i-12:0/0:0); catalyst: Glycerol-3-phosphate acyltransferase 1, mitochondrial (GPAM)
3. LPA(i-12:0/0:0) + Isotetradecanoyl-CoA => Coenzyme A + PA(i-12:0/i-14:0); catalyst: 1-acyl-sn-glycerol-3-phosphate acyltransferase epsilon (AGPAT5)
4. PA(i-12:0/i-14:0) + Cytidine triphosphate => Pyrophosphate + CDP-DG(i-12:0/i-14:0); catalyst: Phosphatidate cytidylyltransferase 2 (CDS2); EC 2.7.7.41
5. Glycerol 3-phosphate + CDP-DG(i-12:0/i-14:0) => Cytidine monophosphate + PGP(i-12:0/i-14:0); catalyst: CDP-diacylglycerol--glycerol-3-phosphate 3-phosphatidyltransferase, mitochondrial (PGS1); EC 2.7.8.5
6. PGP(i-12:0/i-14:0) + Water => PG(i-12:0/i-14:0) + Phosphate; catalyst: Phosphatidylglycerophosphatase and protein-tyrosine phosphatase 1 (PTPMT1)
7. CDP-DG(a-21:0/i-20:0) + PG(i-12:0/i-14:0) => Cytidine monophosphate + CL(i-12:0/i-14:0/a-21:0/i-20:0); catalyst: Cardiolipin synthase (CRLS1)

## Linked pathways
Glycolysis via Dihydroxyacetone phosphate

## Proteins
Phosphatidate cytidylyltransferase 2 (CDS2, O95674); Cardiolipin synthase (CRLS1, Q9UJA2); CDP-diacylglycerol--glycerol-3-phosphate 3-phosphatidyltransferase, mitochondrial (PGS1, Q32NB8); Glycerol-3-phosphate acyltransferase 1, mitochondrial (GPAM, Q9HCL2); Glycerol-3-phosphate dehydrogenase [NAD(+)], cytoplasmic (GPD1, P21695); Phosphatidylglycerophosphatase and protein-tyrosine phosphatase 1 (PTPMT1, Q8WUK0); 1-acyl-sn-glycerol-3-phosphate acyltransferase epsilon (AGPAT5, Q9NUQ2)

## Metabolites
CDP-DG(a-21:0/i-20:0); CDP-DG(i-12:0/i-14:0); CL(i-12:0/i-14:0/a-21:0/i-20:0); Coenzyme A; Cytidine monophosphate; Cytidine triphosphate; Dihydroxyacetone phosphate; Glycerol 3-phosphate; Hydrogen Ion; Isododecanoyl-CoA; Isotetradecanoyl-CoA; LPA(i-12:0/0:0); NAD; NADH; PA(i-12:0/i-14:0); PG(i-12:0/i-14:0); PGP(i-12:0/i-14:0); Phosphate; Pyrophosphate; Water

## References
PMID 16678169, PMID 21173190, PMID 22409430, PMID 18238778, PMID 16460752, PMID 24549054, PMID 7772607, PMID 14702039, PMID 17974005